Pathway: Metabolic pathways - Chlamydia trachomatis L2/25667R (part 1 of 3)
KEGG pathway ctrr01100
Organism: Chlamydia trachomatis L2/25667R (Prokaryotes > Bacteria > Chlamydiota > Chlamydia)
Derived from the reference map by orthology, which does not show that the pathway is active here.
Only part of this genome's gene assignments is listed here.
Class: Pathway map

## Fatty acid biosynthesis, elongation (module M00083, complete in this genome)
1) Acetyl-[acyl-carrier protein] + Malonyl-[acyl-carrier protein] <=> Acetoacetyl-[acp]. Acetyl-[acyl-carrier protein] + Malonyl-[acyl-carrier protein] <=> Acetoacetyl-[acp] + CO2 + Acyl-carrier protein (R04355, EC 2.3.1.179). Catalysed by 3-oxoacyl-[acyl-carrier-protein] synthase II: L225667R_00820.
2) Acetoacetyl-[acp] <=> (3R)-3-Hydroxybutanoyl-[acyl-carrier protein]. (3R)-3-Hydroxybutanoyl-[acyl-carrier protein] + NADP+ <=> Acetoacetyl-[acp] + NADPH + H+ (R04533, EC 1.1.1.100). Catalysed by 3-oxoacyl-[acyl-carrier protein] reductase: L225667R_00243.
3) (3R)-3-Hydroxybutanoyl-[acyl-carrier protein] <=> But-2-enoyl-[acyl-carrier protein]. (3R)-3-Hydroxybutanoyl-[acyl-carrier protein] <=> But-2-enoyl-[acyl-carrier protein] + H2O (R04428, EC 4.2.1.59). Catalysed by 3-hydroxyacyl-[acyl-carrier-protein] dehydratase: L225667R_00561.
4) But-2-enoyl-[acyl-carrier protein] <=> Butyryl-[acp]. Butyryl-[acp] + NAD+ <=> But-2-enoyl-[acyl-carrier protein] + NADH + H+ (R04429, EC 1.3.1.9). Catalysed by enoyl-[acyl-carrier protein] reductase I: L225667R_00105. Alternatively: Butyryl-[acp] + NADP+ <=> But-2-enoyl-[acyl-carrier protein] + NADPH + H+ (R04430, EC 1.3.1.10). Catalysed by enoyl-[acyl-carrier protein] reductase I: L225667R_00105.
5) Butyryl-[acp] + Malonyl-[acyl-carrier protein] <=> 3-Oxohexanoyl-[acp]. Butyryl-[acp] + Malonyl-[acyl-carrier protein] <=> 3-Oxohexanoyl-[acp] + CO2 + Acyl-carrier protein (R04952, EC 2.3.1.179). Catalysed by 3-oxoacyl-[acyl-carrier-protein] synthase II: L225667R_00820.
6) 3-Oxohexanoyl-[acp] <=> (3R)-3-Hydroxyhexanoyl-[acyl-carrier protein]. (3R)-3-Hydroxyhexanoyl-[acyl-carrier protein] + NADP+ <=> 3-Oxohexanoyl-[acp] + NADPH + H+ (R04953, EC 1.1.1.100). Catalysed by 3-oxoacyl-[acyl-carrier protein] reductase: L225667R_00243.
7) (3R)-3-Hydroxyhexanoyl-[acyl-carrier protein] <=> trans-Hex-2-enoyl-[acp]. (3R)-3-Hydroxyhexanoyl-[acyl-carrier protein] <=> trans-Hex-2-enoyl-[acp] + H2O (R04954, EC 4.2.1.59). Catalysed by 3-hydroxyacyl-[acyl-carrier-protein] dehydratase: L225667R_00561.
8) trans-Hex-2-enoyl-[acp] <=> Hexanoyl-[acp]. Hexanoyl-[acp] + NAD+ <=> trans-Hex-2-enoyl-[acp] + NADH + H+ (R04955, EC 1.3.1.9). Catalysed by enoyl-[acyl-carrier protein] reductase I: L225667R_00105. Alternatively: Hexanoyl-[acp] + NADP+ <=> trans-Hex-2-enoyl-[acp] + NADPH + H+ (R04956, EC 1.3.1.10). Catalysed by enoyl-[acyl-carrier protein] reductase I: L225667R_00105.
9) Hexanoyl-[acp] + Malonyl-[acyl-carrier protein] <=> 3-Oxooctanoyl-[acp]. Hexanoyl-[acp] + Malonyl-[acyl-carrier protein] <=> 3-Oxooctanoyl-[acp] + CO2 + Acyl-carrier protein (R04957, EC 2.3.1.179). Catalysed by 3-oxoacyl-[acyl-carrier-protein] synthase II: L225667R_00820.
10) 3-Oxooctanoyl-[acp] <=> (3R)-3-Hydroxyoctanoyl-[acyl-carrier protein]. (3R)-3-Hydroxyoctanoyl-[acyl-carrier protein] + NADP+ <=> 3-Oxooctanoyl-[acp] + NADPH + H+ (R04536, EC 1.1.1.100). Catalysed by 3-oxoacyl-[acyl-carrier protein] reductase: L225667R_00243.
11) (3R)-3-Hydroxyoctanoyl-[acyl-carrier protein] <=> trans-Oct-2-enoyl-[acp]. (3R)-3-Hydroxyoctanoyl-[acyl-carrier protein] <=> trans-Oct-2-enoyl-[acp] + H2O (R04537, EC 4.2.1.59). Catalysed by 3-hydroxyacyl-[acyl-carrier-protein] dehydratase: L225667R_00561.
12) trans-Oct-2-enoyl-[acp] <=> Octanoyl-[acp]. Octanoyl-[acp] + NAD+ <=> trans-Oct-2-enoyl-[acp] + NADH + H+ (R04958, EC 1.3.1.9). Catalysed by enoyl-[acyl-carrier protein] reductase I: L225667R_00105. Alternatively: Octanoyl-[acp] + NADP+ <=> trans-Oct-2-enoyl-[acp] + NADPH + H+ (R04959, EC 1.3.1.10). Catalysed by enoyl-[acyl-carrier protein] reductase I: L225667R_00105.
13) Octanoyl-[acp] + Malonyl-[acyl-carrier protein] <=> 3-Oxodecanoyl-[acp]. Octanoyl-[acp] + Malonyl-[acyl-carrier protein] <=> 3-Oxodecanoyl-[acp] + CO2 + Acyl-carrier protein (R04960, EC 2.3.1.179). Catalysed by 3-oxoacyl-[acyl-carrier-protein] synthase II: L225667R_00820.
14) 3-Oxodecanoyl-[acp] <=> (3R)-3-Hydroxydecanoyl-[acyl-carrier protein]. (3R)-3-Hydroxydecanoyl-[acyl-carrier protein] + NADP+ <=> 3-Oxodecanoyl-[acp] + NADPH (R04534, EC 1.1.1.100). Catalysed by 3-oxoacyl-[acyl-carrier protein] reductase: L225667R_00243.
15) (3R)-3-Hydroxydecanoyl-[acyl-carrier protein] <=> trans-Dec-2-enoyl-[acp]. (3R)-3-Hydroxydecanoyl-[acyl-carrier protein] <=> trans-Dec-2-enoyl-[acp] + H2O (R04535, EC 4.2.1.59). Catalysed by 3-hydroxyacyl-[acyl-carrier-protein] dehydratase: L225667R_00561.
16) trans-Dec-2-enoyl-[acp] <=> Decanoyl-[acp]. Decanoyl-[acp] + NAD+ <=> trans-Dec-2-enoyl-[acp] + NADH + H+ (R04961, EC 1.3.1.9). Catalysed by enoyl-[acyl-carrier protein] reductase I: L225667R_00105. Alternatively: Decanoyl-[acp] + NADP+ <=> trans-Dec-2-enoyl-[acp] + NADPH + H+ (R04962, EC 1.3.1.10). Catalysed by enoyl-[acyl-carrier protein] reductase I: L225667R_00105.
17) Decanoyl-[acp] + Malonyl-[acyl-carrier protein] <=> 3-Oxododecanoyl-[acp]. Decanoyl-[acp] + Malonyl-[acyl-carrier protein] <=> 3-Oxododecanoyl-[acp] + CO2 + Acyl-carrier protein (R04963, EC 2.3.1.179). Catalysed by 3-oxoacyl-[acyl-carrier-protein] synthase II: L225667R_00820.
18) 3-Oxododecanoyl-[acp] <=> (3R)-3-Hydroxydodecanoyl-[acyl-carrier protein]. (3R)-3-Hydroxydodecanoyl-[acyl-carrier protein] + NADP+ <=> 3-Oxododecanoyl-[acp] + NADPH + H+ (R04964, EC 1.1.1.100). Catalysed by 3-oxoacyl-[acyl-carrier protein] reductase: L225667R_00243.
19) (3R)-3-Hydroxydodecanoyl-[acyl-carrier protein] <=> trans-Dodec-2-enoyl-[acp]. (3R)-3-Hydroxydodecanoyl-[acyl-carrier protein] <=> trans-Dodec-2-enoyl-[acp] + H2O (R04965, EC 4.2.1.59). Catalysed by 3-hydroxyacyl-[acyl-carrier-protein] dehydratase: L225667R_00561.
20) trans-Dodec-2-enoyl-[acp] <=> Dodecanoyl-[acyl-carrier protein]. Dodecanoyl-[acyl-carrier protein] + NAD+ <=> trans-Dodec-2-enoyl-[acp] + NADH + H+ (R04724, EC 1.3.1.9). Catalysed by enoyl-[acyl-carrier protein] reductase I: L225667R_00105. Alternatively: Dodecanoyl-[acyl-carrier protein] + NADP+ <=> trans-Dodec-2-enoyl-[acp] + NADPH + H+ (R04725, EC 1.3.1.10). Catalysed by enoyl-[acyl-carrier protein] reductase I: L225667R_00105.
21) Dodecanoyl-[acyl-carrier protein] + Malonyl-[acyl-carrier protein] <=> 3-Oxotetradecanoyl-[acp]. Dodecanoyl-[acyl-carrier protein] + Malonyl-[acyl-carrier protein] <=> 3-Oxotetradecanoyl-[acp] + CO2 + Acyl-carrier protein (R04726, EC 2.3.1.179). Catalysed by 3-oxoacyl-[acyl-carrier-protein] synthase II: L225667R_00820.
22) 3-Oxotetradecanoyl-[acp] <=> (3R)-3-Hydroxytetradecanoyl-[acyl-carrier protein]. (3R)-3-Hydroxytetradecanoyl-[acyl-carrier protein] + NADP+ <=> 3-Oxotetradecanoyl-[acp] + NADPH + H+ (R04566, EC 1.1.1.100). Catalysed by 3-oxoacyl-[acyl-carrier protein] reductase: L225667R_00243.
23) (3R)-3-Hydroxytetradecanoyl-[acyl-carrier protein] <=> trans-Tetradec-2-enoyl-[acp]. (3R)-3-Hydroxytetradecanoyl-[acyl-carrier protein] <=> trans-Tetradec-2-enoyl-[acp] + H2O (R04568, EC 4.2.1.59). Catalysed by 3-hydroxyacyl-[acyl-carrier-protein] dehydratase: L225667R_00561.
24) trans-Tetradec-2-enoyl-[acp] <=> Tetradecanoyl-[acp]. Tetradecanoyl-[acp] + NAD+ <=> trans-Tetradec-2-enoyl-[acp] + NADH + H+ (R04966, EC 1.3.1.9). Catalysed by enoyl-[acyl-carrier protein] reductase I: L225667R_00105. Alternatively: Tetradecanoyl-[acp] + NADP+ <=> trans-Tetradec-2-enoyl-[acp] + NADPH + H+ (R04967, EC 1.3.1.10). Catalysed by enoyl-[acyl-carrier protein] reductase I: L225667R_00105.
25) Tetradecanoyl-[acp] + Malonyl-[acyl-carrier protein] <=> 3-Oxohexadecanoyl-[acp]. Tetradecanoyl-[acp] + Malonyl-[acyl-carrier protein] <=> 3-Oxohexadecanoyl-[acp] + CO2 + Acyl-carrier protein (R04968, EC 2.3.1.179). Catalysed by 3-oxoacyl-[acyl-carrier-protein] synthase II: L225667R_00820.
26) 3-Oxohexadecanoyl-[acp] <=> (3R)-3-Hydroxypalmitoyl-[acyl-carrier protein]. (3R)-3-Hydroxypalmitoyl-[acyl-carrier protein] + NADP+ <=> 3-Oxohexadecanoyl-[acp] + NADPH + H+ (R04543, EC 1.1.1.100). Catalysed by 3-oxoacyl-[acyl-carrier protein] reductase: L225667R_00243.
27) (3R)-3-Hydroxypalmitoyl-[acyl-carrier protein] <=> trans-Hexadec-2-enoyl-[acp]. (3R)-3-Hydroxypalmitoyl-[acyl-carrier protein] <=> trans-Hexadec-2-enoyl-[acp] + H2O (R04544, EC 4.2.1.59). Catalysed by 3-hydroxyacyl-[acyl-carrier-protein] dehydratase: L225667R_00561.
28) trans-Hexadec-2-enoyl-[acp] <=> Hexadecanoyl-[acp]. Hexadecanoyl-[acp] + NAD+ <=> trans-Hexadec-2-enoyl-[acp] + NADH + H+ (R04969, EC 1.3.1.9). Catalysed by enoyl-[acyl-carrier protein] reductase I: L225667R_00105. Alternatively: Hexadecanoyl-[acp] + NADP+ <=> trans-Hexadec-2-enoyl-[acp] + NADPH + H+ (R04970, EC 1.3.1.10). Catalysed by enoyl-[acyl-carrier protein] reductase I: L225667R_00105.

## Pentose phosphate pathway (Pentose phosphate cycle) (module M00004, complete in this genome)
1) beta-D-Glucose 6-phosphate <=> D-Glucono-1,5-lactone 6-phosphate. beta-D-Glucose 6-phosphate + NADP+ <=> D-Glucono-1,5-lactone 6-phosphate + NADPH + H+ (R02736, EC 1.1.1.363, 1.1.1.49). Catalysed by glucose-6-phosphate 1-dehydrogenase: L225667R_00187. Alternatively: beta-D-Glucose 6-phosphate + NAD+ <=> D-Glucono-1,5-lactone 6-phosphate + NADH + H+ (R10907, EC 1.1.1.363). Catalysed by glucose-6-phosphate 1-dehydrogenase: L225667R_00187.
2) D-Glucono-1,5-lactone 6-phosphate <=> 6-Phospho-D-gluconate. D-Glucono-1,5-lactone 6-phosphate + H2O <=> 6-Phospho-D-gluconate (R02035, EC 3.1.1.31). Catalysed by 6-phosphogluconolactonase: L225667R_00188.
3) 6-Phospho-D-gluconate <=> D-Ribulose 5-phosphate. 6-Phospho-D-gluconate + NADP+ <=> D-Ribulose 5-phosphate + CO2 + NADPH + H+ (R01528, EC 1.1.1.44). Catalysed by 6-phosphogluconate dehydrogenase: L225667R_00066. Alternatively: 6-Phospho-D-gluconate + NAD+ <=> D-Ribulose 5-phosphate + CO2 + NADH + H+ (R10221, EC 1.1.1.343). Catalysed by 6-phosphogluconate dehydrogenase: L225667R_00066.
4) D-Ribulose 5-phosphate <=> D-Xylulose 5-phosphate (R01529, EC 5.1.3.1). Catalysed by ribulose-phosphate 3-epimerase: L225667R_00123.
5) From the product of step 3: D-Ribulose 5-phosphate <=> D-Ribose 5-phosphate. D-Ribose 5-phosphate <=> D-Ribulose 5-phosphate (R01056, EC 5.3.1.6). Catalysed by ribose 5-phosphate isomerase A: L225667R_00217.
6) D-Ribose 5-phosphate + D-Xylulose 5-phosphate <=> Sedoheptulose 7-phosphate + D-Glyceraldehyde 3-phosphate. Sedoheptulose 7-phosphate + D-Glyceraldehyde 3-phosphate <=> D-Ribose 5-phosphate + D-Xylulose 5-phosphate (R01641, EC 2.2.1.1). Catalysed by transketolase: L225667R_00799.
7) Sedoheptulose 7-phosphate + D-Glyceraldehyde 3-phosphate <=> D-Erythrose 4-phosphate + D-Fructose 6-phosphate (R08575, EC 2.2.1.2). Catalysed by transaldolase: L225667R_00319.
8) D-Erythrose 4-phosphate + D-Xylulose 5-phosphate <=> D-Fructose 6-phosphate + D-Glyceraldehyde 3-phosphate. D-Fructose 6-phosphate + D-Glyceraldehyde 3-phosphate <=> D-Erythrose 4-phosphate + D-Xylulose 5-phosphate (R01067, EC 2.2.1.1). Catalysed by transketolase: L225667R_00799.
9) D-Fructose 6-phosphate <=> alpha-D-Glucose 6-phosphate. alpha-D-Glucose 6-phosphate <=> D-Fructose 6-phosphate (R13199, EC 5.3.1.9). Catalysed by glucose-6-phosphate isomerase: L225667R_00393.
10) alpha-D-Glucose 6-phosphate <=> beta-D-Glucose 6-phosphate (R02739, EC 5.3.1.9). Catalysed by glucose-6-phosphate isomerase: L225667R_00393.

## Heme biosynthesis, plants and bacteria, glutamate => heme (module M00121, complete in this genome)
1) L-Glutamate <=> L-Glutamyl-tRNA(Glu). tRNA(Glu) + L-Glutamate + ATP <=> L-Glutamyl-tRNA(Glu) + Diphosphate + AMP (R05578, EC 6.1.1.17). Catalysed by glutamyl-tRNA synthetase: L225667R_00467.
2) L-Glutamyl-tRNA(Glu) <=> (S)-4-Amino-5-oxopentanoate. L-Glutamyl-tRNA(Glu) + NADPH + H+ <=> (S)-4-Amino-5-oxopentanoate + tRNA(Glu) + NADP+ (R04109, EC 1.2.1.70). Catalysed by glutamyl-tRNA reductase: L225667R_00699.
3) (S)-4-Amino-5-oxopentanoate <=> 5-Aminolevulinate. 5-Aminolevulinate <=> (S)-4-Amino-5-oxopentanoate (R02272, EC 5.4.3.8). Catalysed by glutamate-1-semialdehyde 2,1-aminomutase: L225667R_00214.
4) 5-Aminolevulinate <=> Porphobilinogen. 2 5-Aminolevulinate <=> Porphobilinogen + 2 H2O (R00036, EC 4.2.1.24). Catalysed by porphobilinogen synthase: L225667R_00667.
5) Porphobilinogen <=> Hydroxymethylbilane. 4 Porphobilinogen + H2O <=> Hydroxymethylbilane + 4 Ammonia (R00084, EC 2.5.1.61). Catalysed by hydroxymethylbilane synthase: L225667R_00305.
6) Hydroxymethylbilane <=> Uroporphyrinogen III. Hydroxymethylbilane <=> Uroporphyrinogen III + H2O (R03165, EC 4.2.1.75). Catalysed by uroporphyrinogen-III synthase: L225667R_00454.
7) Uroporphyrinogen III <=> Coproporphyrinogen III. Uroporphyrinogen III <=> Coproporphyrinogen III + 4 CO2 (R03197, EC 4.1.1.37). Catalysed by uroporphyrinogen decarboxylase: L225667R_00793.
8) Coproporphyrinogen III <=> Protoporphyrinogen IX. Coproporphyrinogen III + 2 S-Adenosyl-L-methionine <=> Protoporphyrinogen IX + 2 CO2 + 2 L-Methionine + 2 5'-Deoxyadenosine (R06895, EC 1.3.98.3). Catalysed by oxygen-independent coproporphyrinogen III oxidase: L225667R_00792.
9) Protoporphyrinogen IX <=> Protoporphyrin. Protoporphyrinogen IX + 3 Oxygen <=> Protoporphyrin + 3 Hydrogen peroxide (R03222, EC 1.3.3.4). Catalysed by protoporphyrinogen/coproporphyrinogen III oxidase: L225667R_00791.
10) Protoporphyrin <=> Heme. Protoporphyrin + Fe2+ <=> Heme + 2 H+ (R00310, EC 4.98.1.1). Catalysed by protoporphyrin/coproporphyrin ferrochelatase: L225667R_00512.

## Tetrahydrofolate biosynthesis, mediated by ribA and trpF, GTP => THF (module M00840, complete in this genome)
1) GTP <=> 2,5-Diamino-6-(5-phospho-D-ribosylamino)pyrimidin-4(3H)-one. GTP + 4 H2O <=> Formate + 2,5-Diamino-6-(5-phospho-D-ribosylamino)pyrimidin-4(3H)-one + 2 Orthophosphate (R00425, EC 3.5.4.25). Catalysed by 3,4-dihydroxy 2-butanone 4-phosphate synthase / GTP cyclohydrolase II: L225667R_00773.
2) 2,5-Diamino-6-(5-phospho-D-ribosylamino)pyrimidin-4(3H)-one <=> Dihydroneopterin phosphate. 2,5-Diamino-6-(5-phospho-D-ribosylamino)pyrimidin-4(3H)-one <=> Dihydroneopterin phosphate + H2O (R11072, EC 4.2.1.160). Catalysed by 2,5-diamino-6-(5-phospho-D-ribosylamino)pyrimidin-4(3H)-one isomerase/dehydratase: L225667R_00338.
3) Dihydroneopterin phosphate <=> 7,8-Dihydroneopterin. Reaction R04621.
4) 7,8-Dihydroneopterin <=> 6-(Hydroxymethyl)-7,8-dihydropterin. 7,8-Dihydroneopterin <=> Glycolaldehyde + 6-(Hydroxymethyl)-7,8-dihydropterin (R03504, EC 4.1.2.25). Catalysed by 7,8-dihydroneopterin aldolase/epimerase/oxygenase: L225667R_00647.
5) 6-(Hydroxymethyl)-7,8-dihydropterin <=> 6-Hydroxymethyl-7,8-dihydropterin diphosphate. ATP + 6-(Hydroxymethyl)-7,8-dihydropterin <=> AMP + 6-Hydroxymethyl-7,8-dihydropterin diphosphate (R03503, EC 2.7.6.3). Catalysed by 2-amino-4-hydroxy-6-hydroxymethyldihydropteridine diphosphokinase / dihydropteroate synthase: L225667R_00646.
6) From the product of step 4: 6-(Hydroxymethyl)-7,8-dihydropterin <=> Dihydropteroate. 6-(Hydroxymethyl)-7,8-dihydropterin + 4-Aminobenzoate <=> Dihydropteroate + H2O (R03066, EC 2.5.1.15). Catalysed by 2-amino-4-hydroxy-6-hydroxymethyldihydropteridine diphosphokinase / dihydropteroate synthase: L225667R_00646.
7) From the product of step 5: 6-Hydroxymethyl-7,8-dihydropterin diphosphate <=> Dihydropteroate. 6-Hydroxymethyl-7,8-dihydropterin diphosphate + 4-Aminobenzoate <=> Diphosphate + Dihydropteroate (R03067, EC 2.5.1.15). Catalysed by 2-amino-4-hydroxy-6-hydroxymethyldihydropteridine diphosphokinase / dihydropteroate synthase: L225667R_00646.
8) Dihydropteroate <=> Dihydrofolate. ATP + Dihydropteroate + L-Glutamate <=> ADP + Orthophosphate + Dihydrofolate (R02237, EC 6.3.2.12, 6.3.2.17). Catalysed by dihydrofolate synthase / folylpolyglutamate synthase: L225667R_00644.
9) Dihydrofolate <=> Tetrahydrofolate. Tetrahydrofolate + NAD+ <=> Dihydrofolate + NADH + H+ (R00936, EC 1.5.1.3). Catalysed by dihydrofolate reductase: L225667R_00645. Alternatively: Tetrahydrofolate + NADP+ <=> Dihydrofolate + NADPH + H+ (R00939, EC 1.5.1.3). Catalysed by dihydrofolate reductase: L225667R_00645.

## Deoxyribonucleotide biosynthesis, ADP/GDP/CDP/UDP => dATP/dGTP/dCTP/dUTP (module M00053, complete in this genome)
1) ADP <=> dADP. dADP + Thioredoxin disulfide + H2O <=> Thioredoxin + ADP (R02017, EC 1.17.4.1). Catalysed by ribonucleoside-diphosphate reductase alpha chain: L225667R_00881; ribonucleoside-diphosphate reductase beta chain: L225667R_00882.
2) dADP <=> dATP. ATP + dADP <=> ADP + dATP (R01137, EC 2.7.4.6). Catalysed by nucleoside-diphosphate kinase: L225667R_00528.
3) New starting compound: GDP <=> dGDP. dGDP + Thioredoxin disulfide + H2O <=> GDP + Thioredoxin (R02019, EC 1.17.4.1). Catalysed by ribonucleoside-diphosphate reductase alpha chain: L225667R_00881; ribonucleoside-diphosphate reductase beta chain: L225667R_00882.
4) dGDP <=> dGTP. ATP + dGDP <=> ADP + dGTP (R01857, EC 2.7.4.6). Catalysed by nucleoside-diphosphate kinase: L225667R_00528.
5) New starting compound: CDP <=> dCDP. dCDP + Thioredoxin disulfide + H2O <=> Thioredoxin + CDP (R02024, EC 1.17.4.1). Catalysed by ribonucleoside-diphosphate reductase alpha chain: L225667R_00881; ribonucleoside-diphosphate reductase beta chain: L225667R_00882.
6) dCDP <=> dCTP. ATP + dCDP <=> ADP + dCTP (R02326, EC 2.7.4.6). Catalysed by nucleoside-diphosphate kinase: L225667R_00528.
7) New starting compound: UDP <=> dUDP. dUDP + Thioredoxin disulfide + H2O <=> Thioredoxin + UDP (R02018, EC 1.17.4.1). Catalysed by ribonucleoside-diphosphate reductase alpha chain: L225667R_00881; ribonucleoside-diphosphate reductase beta chain: L225667R_00882.
8) dUDP <=> dUTP. ATP + dUDP <=> ADP + dUTP (R02331, EC 2.7.4.6). Catalysed by nucleoside-diphosphate kinase: L225667R_00528.

## Shikimate pathway, phosphoenolpyruvate + erythrose-4P => chorismate (module M00022, complete in this genome)
1) Phosphoenolpyruvate + D-Erythrose 4-phosphate <=> 2-Dehydro-3-deoxy-D-arabino-heptonate 7-phosphate. Phosphoenolpyruvate + D-Erythrose 4-phosphate + H2O <=> 2-Dehydro-3-deoxy-D-arabino-heptonate 7-phosphate + Orthophosphate (R01826, EC 2.5.1.54). Catalysed by 3-deoxy-7-phosphoheptulonate synthase: L225667R_00397.
2) 2-Dehydro-3-deoxy-D-arabino-heptonate 7-phosphate <=> 3-Dehydroquinate. 2-Dehydro-3-deoxy-D-arabino-heptonate 7-phosphate <=> 3-Dehydroquinate + Orthophosphate (R03083, EC 4.2.3.4). Catalysed by 3-dehydroquinate synthase: L225667R_00384.
3) 3-Dehydroquinate <=> 3-Dehydroshikimate. 3-Dehydroquinate <=> 3-Dehydroshikimate + H2O (R03084, EC 4.2.1.10). Catalysed by 3-dehydroquinate dehydratase / shikimate dehydrogenase: L225667R_00385.
4) 3-Dehydroshikimate <=> Shikimate. Shikimate + NADP+ <=> 3-Dehydroshikimate + NADPH + H+ (R02413, EC 1.1.1.25). Catalysed by 3-dehydroquinate dehydratase / shikimate dehydrogenase: L225667R_00385.
5) Shikimate <=> Shikimate 3-phosphate. ATP + Shikimate <=> ADP + Shikimate 3-phosphate (R02412, EC 2.7.1.71). Catalysed by shikimate kinase: L225667R_00382.
6) Shikimate 3-phosphate <=> 5-O-(1-Carboxyvinyl)-3-phosphoshikimate. Phosphoenolpyruvate + Shikimate 3-phosphate <=> Orthophosphate + 5-O-(1-Carboxyvinyl)-3-phosphoshikimate (R03460, EC 2.5.1.19). Catalysed by 3-phosphoshikimate 1-carboxyvinyltransferase: L225667R_00381.
7) 5-O-(1-Carboxyvinyl)-3-phosphoshikimate <=> Chorismate. 5-O-(1-Carboxyvinyl)-3-phosphoshikimate <=> Chorismate + Orthophosphate (R01714, EC 4.2.3.5). Catalysed by chorismate synthase: L225667R_00383.

## UDP-MurNAc biosynthesis, Fru-6P => UDP-MurNAc (module M00995, complete in this genome)
1) D-Fructose 6-phosphate <=> D-Glucosamine 6-phosphate. L-Glutamine + D-Fructose 6-phosphate <=> L-Glutamate + D-Glucosamine 6-phosphate (R00768, EC 2.6.1.16). Catalysed by glutamine---fructose-6-phosphate transaminase (isomerizing): L225667R_00869.
2) D-Glucosamine 6-phosphate <=> alpha-D-Glucosamine 1-phosphate. alpha-D-Glucosamine 1-phosphate <=> D-Glucosamine 6-phosphate (R02060, EC 5.4.2.10). Catalysed by phosphoglucosamine mutase: L225667R_00868.
3) alpha-D-Glucosamine 1-phosphate <=> N-Acetyl-alpha-D-glucosamine 1-phosphate. Acetyl-CoA + alpha-D-Glucosamine 1-phosphate <=> CoA + N-Acetyl-alpha-D-glucosamine 1-phosphate (R05332, EC 2.3.1.157). Catalysed by bifunctional UDP-N-acetylglucosamine pyrophosphorylase / glucosamine-1-phosphate N-acetyltransferase: L225667R_00662.
4) N-Acetyl-alpha-D-glucosamine 1-phosphate <=> UDP-N-acetyl-alpha-D-glucosamine. UTP + N-Acetyl-alpha-D-glucosamine 1-phosphate <=> Diphosphate + UDP-N-acetyl-alpha-D-glucosamine (R00416, EC 2.7.7.23). Catalysed by UDP-N-acetylglucosamine/UDP-N-acetylgalactosamine diphosphorylase: L225667R_00757; bifunctional UDP-N-acetylglucosamine pyrophosphorylase / glucosamine-1-phosphate N-acetyltransferase: L225667R_00662.
5) UDP-N-acetyl-alpha-D-glucosamine <=> UDP-N-acetyl-3-(1-carboxyvinyl)-D-glucosamine. Phosphoenolpyruvate + UDP-N-acetyl-alpha-D-glucosamine <=> UDP-N-acetyl-3-(1-carboxyvinyl)-D-glucosamine + Orthophosphate (R00660, EC 2.5.1.7). Catalysed by UDP-N-acetylglucosamine 1-carboxyvinyltransferase: L225667R_00477.
6) UDP-N-acetyl-3-(1-carboxyvinyl)-D-glucosamine <=> UDP-N-acetylmuramate. UDP-N-acetylmuramate + NAD+ <=> UDP-N-acetyl-3-(1-carboxyvinyl)-D-glucosamine + NADH + H+ (R03191, EC 1.3.1.98). Catalysed by UDP-N-acetylmuramate dehydrogenase: L225667R_00885. Alternatively: UDP-N-acetylmuramate + NADP+ <=> UDP-N-acetyl-3-(1-carboxyvinyl)-D-glucosamine + NADPH + H+ (R03192, EC 1.3.1.98). Catalysed by UDP-N-acetylmuramate dehydrogenase: L225667R_00885.

## Glycolysis, core module involving three-carbon compounds (module M00002, complete in this genome)
1) Glycerone phosphate <=> D-Glyceraldehyde 3-phosphate. D-Glyceraldehyde 3-phosphate <=> Glycerone phosphate (R01015, EC 5.3.1.1). Catalysed by triosephosphate isomerase (TIM): L225667R_00339.
2) D-Glyceraldehyde 3-phosphate <=> 3-Phospho-D-glyceroyl phosphate. D-Glyceraldehyde 3-phosphate + Orthophosphate + NAD+ <=> 3-Phospho-D-glyceroyl phosphate + NADH + H+ (R01061, EC 1.2.1.12). Catalysed by glyceraldehyde 3-phosphate dehydrogenase (phosphorylating): L225667R_00534.
3) 3-Phospho-D-glyceroyl phosphate <=> 3-Phospho-D-glycerate. ATP + 3-Phospho-D-glycerate <=> ADP + 3-Phospho-D-glyceroyl phosphate (R01512, EC 2.7.2.3). Catalysed by phosphoglycerate kinase: L225667R_00734.
4) 3-Phospho-D-glycerate <=> 2-Phospho-D-glycerate. 2-Phospho-D-glycerate <=> 3-Phospho-D-glycerate (R01518, EC 5.4.2.11). Catalysed by 2,3-bisphosphoglycerate-dependent phosphoglycerate mutase: L225667R_00764.
5) 2-Phospho-D-glycerate <=> Phosphoenolpyruvate. 2-Phospho-D-glycerate <=> Phosphoenolpyruvate + H2O (R00658, EC 4.2.1.11). Catalysed by enolase 1/2/3: L225667R_00617.
6) Phosphoenolpyruvate <=> Pyruvate. ATP + Pyruvate <=> ADP + Phosphoenolpyruvate (R00200, EC 2.7.1.40). Catalysed by pyruvate kinase: L225667R_00344.

## Pyrimidine ribonucleotide biosynthesis, UMP => UDP/UTP,CDP/CTP (module M00052, complete in this genome)
1) UMP <=> UDP. ATP + UMP <=> ADP + UDP (R00158, EC 2.7.4.22). Catalysed by uridylate kinase: L225667R_00718.
2) UDP <=> UTP. ATP + UDP <=> ADP + UTP (R00156, EC 2.7.4.6). Catalysed by nucleoside-diphosphate kinase: L225667R_00528.
3) UTP <=> CTP. ATP + UTP + Ammonia <=> ADP + Orthophosphate + CTP (R00571, EC 6.3.4.2). Catalysed by CTP synthase: L225667R_00185. Alternatively: ATP + UTP + L-Glutamine + H2O <=> ADP + Orthophosphate + CTP + L-Glutamate (R00573, EC 6.3.4.2). Catalysed by CTP synthase: L225667R_00185.
4) CTP <=> CDP. ATP + CDP <=> ADP + CTP (R00570, EC 2.7.4.6). Catalysed by nucleoside-diphosphate kinase: L225667R_00528.

## Citrate cycle, second carbon oxidation, 2-oxoglutarate => oxaloacetate (module M00011, complete in this genome)
1) 2-Oxoglutarate + Enzyme N6-(lipoyl)lysine => [Dihydrolipoyllysine-residue succinyltransferase] S-succinyldihydrolipoyllysine. 2-Oxoglutarate + Thiamin diphosphate <=> 3-Carboxy-1-hydroxypropyl-ThPP + CO2 (R00621, EC 1.2.4.2). Catalysed by 2-oxoglutarate dehydrogenase E1 component: L225667R_00056. Then: 3-Carboxy-1-hydroxypropyl-ThPP + Enzyme N6-(lipoyl)lysine <=> [Dihydrolipoyllysine-residue succinyltransferase] S-succinyldihydrolipoyllysine + Thiamin diphosphate (R03316, EC 1.2.4.2). Catalysed by 2-oxoglutarate dehydrogenase E1 component: L225667R_00056. Alternatively: 2-Oxoglutarate + Enzyme N6-(lipoyl)lysine <=> [Dihydrolipoyllysine-residue succinyltransferase] S-succinyldihydrolipoyllysine + CO2 (R01700, EC 1.2.4.2). Catalysed by 2-oxoglutarate dehydrogenase E1 component: L225667R_00056.
2) [Dihydrolipoyllysine-residue succinyltransferase] S-succinyldihydrolipoyllysine => Succinyl-CoA + Enzyme N6-(dihydrolipoyl)lysine. Succinyl-CoA + Enzyme N6-(dihydrolipoyl)lysine <=> CoA + [Dihydrolipoyllysine-residue succinyltransferase] S-succinyldihydrolipoyllysine (R02570, EC 2.3.1.61). Catalysed by 2-oxoglutarate dehydrogenase E2 component (dihydrolipoamide succinyltransferase): L225667R_00057, L225667R_00416.
3) Enzyme N6-(dihydrolipoyl)lysine <=> Enzyme N6-(lipoyl)lysine. Enzyme N6-(dihydrolipoyl)lysine + NAD+ <=> Enzyme N6-(lipoyl)lysine + NADH + H+ (R07618, EC 1.8.1.4). Catalysed by dihydrolipoyl dehydrogenase: L225667R_00587.
4) Succinyl-CoA <=> Succinate. ATP + Succinate + CoA <=> ADP + Orthophosphate + Succinyl-CoA (R00405, EC 6.2.1.5). Catalysed by succinyl-CoA synthetase alpha subunit: L225667R_00876; succinyl-CoA synthetase beta subunit: L225667R_00875.
5) Succinate <=> Fumarate. Quinone + Succinate <=> Hydroquinone + Fumarate (R02164, EC 1.3.5.1). Catalysed by succinate dehydrogenase flavoprotein subunit: L225667R_00622; succinate dehydrogenase iron-sulfur subunit: L225667R_00621.
6) Fumarate <=> (S)-Malate. (S)-Malate <=> Fumarate + H2O (R01082, EC 4.2.1.2). Catalysed by fumarate hydratase, class II: L225667R_00913.
7) (S)-Malate <=> Oxaloacetate. (S)-Malate + NAD+ <=> Oxaloacetate + NADH + H+ (R00342, EC 1.1.1.37). Catalysed by malate dehydrogenase: L225667R_00391.

## Fatty acid biosynthesis, initiation (module M00082, complete in this genome)
1) Acetyl-CoA <=> Malonyl-CoA. ATP + Acetyl-CoA + HCO3- <=> ADP + Orthophosphate + Malonyl-CoA (R00742, EC 6.4.1.2). Catalysed by acetyl-CoA carboxylase, biotin carboxylase subunit: L225667R_00126; acetyl-CoA carboxylase carboxyl transferase subunit alpha: L225667R_00271; acetyl-CoA carboxylase carboxyl transferase subunit beta: L225667R_00299; acetyl-CoA carboxylase biotin carboxyl carrier protein: L225667R_00125.
2) Malonyl-CoA <=> Malonyl-[acyl-carrier protein]. Malonyl-CoA + Acyl-carrier protein <=> CoA + Malonyl-[acyl-carrier protein] (R01626, EC 2.3.1.39). Catalysed by [acyl-carrier-protein] S-malonyltransferase: L225667R_00244.
3) From the substrate of step 1: Acetyl-CoA <=> Acetyl-[acyl-carrier protein]. Reaction R01624.
4) Acetyl-[acyl-carrier protein] + Malonyl-[acyl-carrier protein] <=> Acetoacetyl-[acp]. Reaction R04355 (L225667R_00820), as in step 1 of module M00083.
* Alternative to steps 3-4: Acetyl-CoA + Malonyl-[acyl-carrier protein] <=> Acetoacetyl-[acp]. Acetyl-CoA + Malonyl-[acyl-carrier protein] <=> Acetoacetyl-[acp] + CoA + CO2 (R10707, EC 2.3.1.180). Catalysed by 3-oxoacyl-[acyl-carrier-protein] synthase III: L225667R_00245.

## Phosphatidylethanolamine (PE) biosynthesis, PA => PS => PE (module M00093, complete in this genome)
1) Phosphatidate <=> CDP-diacylglycerol. CTP + Phosphatidate <=> Diphosphate + CDP-diacylglycerol (R01799, EC 2.7.7.41). Catalysed by phosphatidate cytidylyltransferase: L225667R_00473.
2) CDP-diacylglycerol <=> Phosphatidylserine. CDP-diacylglycerol + L-Serine <=> CMP + Phosphatidylserine (R01800, EC 2.7.8.8). Catalysed by CDP-diacylglycerol---serine O-phosphatidyltransferase: L225667R_00880.
3) Phosphatidylserine <=> Phosphatidylethanolamine. Phosphatidylserine <=> Phosphatidylethanolamine + CO2 (R02055, EC 4.1.1.65). Catalysed by phosphatidylserine decarboxylase: L225667R_00740.

## Glycogen biosynthesis, glucose-1P => glycogen/starch (module M00854, complete in this genome)
1) D-Glucose 1-phosphate <=> UDP-glucose. Reaction R00289.
2) UDP-glucose <=> Amylose. Reaction R00292.
3) From the substrate of step 1: D-Glucose 1-phosphate <=> ADP-glucose. ATP + D-Glucose 1-phosphate <=> Diphosphate + ADP-glucose (R00948, EC 2.7.7.27). Catalysed by glucose-1-phosphate adenylyltransferase: L225667R_00516.
4) ADP-glucose <=> Amylose. ADP-glucose + Amylose <=> ADP + Amylose (R02421, EC 2.4.1.21). Catalysed by starch synthase: L225667R_00847.
5) Amylose <=> Starch (R02110, EC 2.4.1.18). Catalysed by 1,4-alpha-glucan branching enzyme: L225667R_00926.

## Reductive pentose phosphate cycle (Calvin cycle) (module M00165, partly present)
1) CO2 + D-Ribulose 1,5-bisphosphate <=> 3-Phospho-D-glycerate. Reaction R00024.
2) 3-Phospho-D-glycerate <=> 3-Phospho-D-glyceroyl phosphate. Reaction R01512 (L225667R_00734), as in step 3 of module M00002.
3) 3-Phospho-D-glyceroyl phosphate <=> D-Glyceraldehyde 3-phosphate. Reaction R01061 (L225667R_00534), as in step 2 of module M00002.
4) D-Glyceraldehyde 3-phosphate <=> Glycerone phosphate. Reaction R01015 (L225667R_00339), as in step 1 of module M00002.
5) D-Glyceraldehyde 3-phosphate + Glycerone phosphate <=> D-Fructose 1,6-bisphosphate. D-Fructose 1,6-bisphosphate <=> Glycerone phosphate + D-Glyceraldehyde 3-phosphate (R01068, EC 4.1.2.13). Catalysed by fructose-bisphosphate aldolase, class I: L225667R_00219.
6) D-Fructose 1,6-bisphosphate <=> D-Fructose 6-phosphate. Reaction R00762.
